Path2Models BMID000000140292: D-Glutamine and D-glutamate metabolism
Organism: Monodelphis domestica
4 reactions and 4 genes.
The model assigns no subsystems; reactions are grouped by the KEGG pathway of their KEGG reaction, so a group may be only a fragment of its pathway. Arrows are two-way because the pipeline did not curate directions.

1. L-Glutamine amidohydrolase, EC 1.4.1.13, 1.4.7.1, 3.5.1.2, 3.5.1.38, 4.3.3.6, 6.3.5.4, 6.3.5.5
   H2O + L-glutamine zwitterion ⇌ NH4(+) + L-glutamate  (intracellular)
   Genes: GLS or GLS2 or LOC100017907

2. L-glutamate:NAD+ oxidoreductase (deaminating), EC 1.4.1.2, 1.4.1.3, 1.4.1.4
   H2O + NAD(+) + L-glutamate ⇌ H(+) + NADH(2-) + NH4(+) + 2-oxoglutarate  (intracellular)
   Genes: GLUD1

3. L-Glutamate:NADP+ oxidoreductase (deaminating), EC 1.4.1.13, 1.4.1.2, 1.4.1.3, 1.4.1.4
   H2O + NADP(+) + L-glutamate ⇌ H(+) + NH4(+) + 2-oxoglutarate + NADPH  (intracellular)
   Genes: GLUD1

4. D-Glutamine amidohydrolase, EC 3.5.1.2, 3.5.1.35, 3.5.1.38
   NH4(+) + D-glutamate ⇌ D-glutamine + H2O  (intracellular)
   Genes: GLS or GLS2